Valine, leucine and isoleucine degradation in Gardnerella vaginalis
Subsystem of 2702.458 (emmamglass/bacterialvaginosis_interactions), a genome-scale metabolic model of Gardnerella vaginalis. It holds 4 reactions and 3 genes.
The model file names no subsystems; reactions are grouped by the subsystem or pathway that their identifiers have in BiGG, VMH, KEGG or MetaCyc, so a group may be only a fragment of its pathway.
Gene identifiers with a prefix, such as gvg:HMPREF0421_21230, appear to be sequence matches in KEGG and can belong to other species.

1. Propionyl-Coa Carboxylase (rxn20619_c), EC 6.4.1.3
   ATP + Propionyl-CoA + H2CO3 => D-methylmalonyl-CoA + ADP + Phosphate + H+  (cytosol)
   Genes: gvg:HMPREF0421_21230 or gvh:HMPREF9231_0304

2. Valine Transaminase (rxn38055_c), EC 2.6.1.42, 2.6.1.6
   2-Oxoglutarate + L-Valine <=> L-Glutamate + 3-Methyl-2-oxobutanoate  (cytosol)
   Genes: gvh:HMPREF9231_0841

3. Isoleucine Transaminase (rxn38053_c), EC 2.6.1.42
   L-Isoleucine + 2-Oxoglutarate <=> 3MOP + L-Glutamate  (cytosol)
   Genes: gvh:HMPREF9231_0841

4. BRANCHED-CHAINAMINOTRANSFERLEU-RXN (rxn38054_c), EC 2.6.1.42, 2.6.1.6, 2.6.1.67
   L-Leucine + 2-Oxoglutarate <=> 4MOP + L-Glutamate  (cytosol)
   Genes: gvh:HMPREF9231_0841

Genes: gvg:HMPREF0421_21230, gvh:HMPREF9231_0304, gvh:HMPREF9231_0841